Metabolism of Terpenoids and Polyketides:Sesquiterpenoid and triterpenoid biosynthesis in an organism or community that the file does not name
Subsystem of iCY1106_github_orig (zoey-rw/soil_microbe_GEMs), a genome-scale metabolic model of an organism or community that the file does not name. It holds 3 reactions and 3 genes.

1. Squalene synthase, EC 2.5.1.21
   3 H+ + NADPH + 2 2-trans,6-trans-farnesyl diphosphate → 2 diphosphate + NADP+ + squalene  (cytoplasm)
   Genes: MA-067-312

2. squalene monooxygenase, EC 1.14.13.132
   H+ + NADPH + oxygen + squalene → H2O + NADP+ + (s)-2,3-epoxysqualene  (cytoplasm)
   Genes: MA-184-86

3. Lanosterol synthase, EC 5.4.99.7
   (s)-2,3-epoxysqualene → lanosterol  (cytoplasm)
   Genes: MA-210-65